phosphate acquisition in an organism or community that the file does not name
Subsystem of Caccosoma_faecigallinarum_corn_gapFilled_adapted (ParkinsonLab/Chicken_microbiome), a genome-scale metabolic model of an organism or community that the file does not name. It holds 5 reactions and 1 gene.

1. NADP+ 2'-phosphohydrolase, EC 3.1.3.2
   H2O + NADP -> Phosphate + NAD  (cytosol)
   Genes: k141_112_9601_8282

2. Riboflavin-5-phosphate phosphohydrolase (acid optimum), EC 3.1.3.2
   H2O + FMN -> Phosphate + Riboflavin  (cytosol)
   Genes: k141_112_9601_8282

3. Glycerone phosphate phosphohydrolase (alkaline optimum), EC 3.1.3.2
   H2O + Glycerone-phosphate -> Phosphate + Glycerone  (cytosol)
   Genes: k141_112_9601_8282

4. thiamin monophosphate phosphohydrolase, EC 3.1.3.2
   H2O + Thiamine phosphate -> Phosphate + Thiamin  (cytosol)
   Genes: k141_112_9601_8282

5. 4-Nitrophenyl phosphate phosphohydrolase, EC 3.1.3.2
   H2O + 4-Nitrophenyl phosphate -> Phosphate + PNP  (cytosol)
   Genes: k141_112_9601_8282